Pathway: Biosynthesis of amino acids - Dietzia sp. DQ12-45-1b
KEGG pathway did01230
Organism: Dietzia sp. DQ12-45-1b (Prokaryotes > Bacteria > Actinomycetota > Dietzia)
Genes are placed on KEGG's reference pathway by orthology. The organism may not use every step.
Only part of this genome's gene assignments is listed here.
Class: Pathway map

Reactions
  Pyruvate => (S)-2-Acetolactate. (S)-2-Acetolactate + CO2 <=> 2 Pyruvate (R00226, EC 2.2.1.6). Catalysed by acetolactate synthase I/II/III large subunit: GJR88_03006.
  2-Oxobutanoate => (S)-2-Aceto-2-hydroxybutanoate. Pyruvate + 2-Oxobutanoate <=> (S)-2-Aceto-2-hydroxybutanoate + CO2 (R08648, EC 2.2.1.6). Catalysed by acetolactate synthase I/II/III large subunit: GJR88_03006.
  meso-2,6-Diaminoheptanedioate => L-Lysine. meso-2,6-Diaminoheptanedioate <=> L-Lysine + CO2 (R00451, EC 4.1.1.20). Catalysed by diaminopimelate decarboxylase: GJR88_03095.
  N-Succinyl-LL-2,6-diaminoheptanedioate => LL-2,6-Diaminoheptanedioate. N-Succinyl-LL-2,6-diaminoheptanedioate + H2O <=> Succinate + LL-2,6-Diaminoheptanedioate (R02734, EC 3.5.1.18). Catalysed by succinyl-diaminopimelate desuccinylase: GJR88_03154.
  L-Homoserine => O-Phospho-L-homoserine. ATP + L-Homoserine <=> ADP + O-Phospho-L-homoserine (R01771, EC 2.7.1.39). Catalysed by homoserine kinase: GJR88_03092.
  Phosphoenolpyruvate + D-Erythrose 4-phosphate => 2-Dehydro-3-deoxy-D-arabino-heptonate 7-phosphate. Phosphoenolpyruvate + D-Erythrose 4-phosphate + H2O <=> 2-Dehydro-3-deoxy-D-arabino-heptonate 7-phosphate + Orthophosphate (R01826, EC 2.5.1.54). Catalysed by 3-deoxy-7-phosphoheptulonate synthase: GJR88_02039.
  3-Phospho-D-glyceroyl phosphate <=> 3-Phospho-D-glycerate. ATP + 3-Phospho-D-glycerate <=> ADP + 3-Phospho-D-glyceroyl phosphate (R01512, EC 2.7.2.3). Catalysed by phosphoglycerate kinase: GJR88_02635.
  3-Phosphonooxypyruvate <=> O-Phospho-L-serine. O-Phospho-L-serine + 2-Oxoglutarate <=> 3-Phosphonooxypyruvate + L-Glutamate (R04173, EC 2.6.1.52). Catalysed by phosphoserine aminotransferase: GJR88_01296.
  Prephenate => Phenylpyruvate. Prephenate <=> Phenylpyruvate + H2O + CO2 (R01373, EC 4.2.1.51). Catalysed by prephenate dehydratase: GJR88_00443.
  Oxaloacetate + Acetyl-CoA => Citrate. Citrate + CoA <=> Acetyl-CoA + H2O + Oxaloacetate (R00351, EC 2.3.3.1). Catalysed by citrate synthase: GJR88_01300.
  L-Arogenate => L-Phenylalanine. L-Arogenate <=> L-Phenylalanine + H2O + CO2 (R00691, EC 4.2.1.51). Catalysed by prephenate dehydratase: GJR88_00443.
  Pyruvate => Oxaloacetate. ATP + Pyruvate + HCO3- <=> ADP + Orthophosphate + Oxaloacetate (R00344, EC 6.4.1.1). Catalysed by pyruvate carboxylase: GJR88_00611.
  L-Aspartate => L-Asparagine. ATP + L-Aspartate + L-Glutamine + H2O <=> AMP + Diphosphate + L-Asparagine + L-Glutamate (R00578, EC 6.3.5.4). Catalysed by asparagine synthase (glutamine-hydrolysing): GJR88_02006.
  L-Glutamine => L-Glutamate. 2 L-Glutamate + NADP+ <=> L-Glutamine + 2-Oxoglutarate + NADPH + H+ (R00114, EC 1.4.1.13). Catalysed by glutamate synthase (NADPH) small chain: GJR88_00397.

Modules complete in this genome
  Valine/isoleucine biosynthesis, pyruvate => valine / 2-oxobutanoate => isoleucine (M00019)
  Ectoine biosynthesis, aspartate => ectoine (M00033)
  Citrate cycle, first carbon oxidation, oxaloacetate => 2-oxoglutarate (M00010)
  Glycolysis, core module involving three-carbon compounds (M00002)
  Lysine biosynthesis, succinyl-DAP pathway, aspartate => lysine (M00016)
  Isoleucine biosynthesis, threonine => 2-oxobutanoate => isoleucine (M00570)
